One subsystem of AGORA2 Escherichia coli 99 0672, a genome-scale metabolic model of Escherichia coli 99 0672, version 2.01: 184 reactions and 5 genes (part 2 of 2).

- M2 Glucuronide + H2O → D-glucuronate + Gemfibrozil M2 (Benzyl Alcohol Metabolite) + H+ in the cytosol. M2 Glucuronide beta-glucuronidase, encoded by 1005421.3.2099_56.peg or 1005421.3.2100_56.peg.
- M1 Glucuronide + H2O → D-glucuronate + Gemfibrozil M1 (4-Ring Hydroxylated Metabolite) + H+ in the cytosol. M1 Glucuronide beta-glucuronidase, encoded by 1005421.3.2099_56.peg or 1005421.3.2100_56.peg.
- glucuronide-thiomethyl-acetaminophen conjugate + H2O → D-glucuronate + thiomethyl-conjugate-acetaminophen in the cytosol. glucuronide-thiomethyl-acetaminophen conjugate beta-glucuronidase, encoded by 1005421.3.2099_56.peg or 1005421.3.2100_56.peg.
- ATP [cytosol] + H2O [cytosol] + potassium [periplasm] → ADP [cytosol] + H+ [periplasm] + potassium [cytosol] + phosphate [cytosol]. H+/K+ Gastric/Non-Gastric P-ATPase And ABC ATPase, periplasmatic (EC 3.6.3.10, 3.6.3.12), no gene assigned.
- H2O + Hesperetin 3,7-Diglucuronide → D-glucuronate + Hesperetin 7-O-Glucuronide (Aglycone Of Hesperidin) in the cytosol. Hesperetin 3 7-Diglucuronide beta-glucuronidase, encoded by 1005421.3.2099_56.peg or 1005421.3.2100_56.peg.
- H2O + Hesperetin 7-O-Glucuronide (Aglycone Of Hesperidin) → D-glucuronate + Hesperetin in the cytosol. Hesperetin 7-O-Glucuronide (Aglycone Of Hesperidin) beta-glucuronidase, encoded by 1005421.3.2099_56.peg or 1005421.3.2100_56.peg.
- H2O + Hesperetin 3,7-Diglucuronide → D-glucuronate + Hesperetin 3-O-Glucuronide (Aglycone Of Hesperidin) in the cytosol. Hesperetin 3 7-Diglucuronide beta-glucuronidase, encoded by 1005421.3.2099_56.peg or 1005421.3.2100_56.peg.
- H2O + Hesperetin 3-O-Glucuronide (Aglycone Of Hesperidin) → D-glucuronate + Hesperetin in the cytosol. Hesperetin 3-O-Glucuronide (Aglycone Of Hesperidin) beta-glucuronidase, encoded by 1005421.3.2099_56.peg or 1005421.3.2100_56.peg.
- H2O + Hesperetin 3-O-Glucuronide 7-Sulfate → D-glucuronate + H+ + Hesperetin 7-O-Sulfate in the cytosol. Hesperetin 3-O-Glucuronide 7-Sulfate beta-glucuronidase, encoded by 1005421.3.2099_56.peg or 1005421.3.2100_56.peg.
- H2O + Hesperetin 7-O-Glucuronide 3-Sulfate → D-glucuronate + H+ + Hesperetin 3-O-Sulfate in the cytosol. Hesperetin 7-O-Glucuronide 3-Sulfate beta-glucuronidase, encoded by 1005421.3.2099_56.peg or 1005421.3.2100_56.peg.
- H2O + ibuprofen acyl glucuronide → D-glucuronate + H+ + ibuprofen-S in the cytosol. ibuprofen acyl glucuronide beta-glucuronidase, encoded by 1005421.3.2099_56.peg or 1005421.3.2100_56.peg.
- H2O + Indomethacin Glucuronide → D-glucuronate + H+ + Indomethacin in the cytosol. Indomethacin Glucuronide beta-glucuronidase, encoded by 1005421.3.2099_56.peg or 1005421.3.2100_56.peg.
- H2O + Indanyl Glucuronide M1 → D-glucuronate + H+ + Indinavir in the cytosol. Indanyl Glucuronide M1 beta-glucuronidase, encoded by 1005421.3.2099_56.peg or 1005421.3.2100_56.peg.
- Acetyl-CoA + Isoniazid ⇌ N-Acetylisoniazid + CoA in the cytosol. 5-aminosalicylic acid acetylation, encoded by 1005421.3.1936_48.peg or 1005421.3.1937_48.peg.
- H2O + Isosorbide 5-Mononitrate 2-Beta-D-Glucuronide → D-glucuronate + Isosorbide 5-Mononitrate in the cytosol. Isosorbide 5-Mononitrate 2-Beta-D-Glucuronide beta-glucuronidase, encoded by 1005421.3.2099_56.peg or 1005421.3.2100_56.peg.
- H2O + Ketoprofen Glucuronide → D-glucuronate + H+ + Ketoprofen (2-(3-Benzoylphenyl)Propionic Acid) in the cytosol. Ketoprofen Glucuronide beta-glucuronidase, encoded by 1005421.3.2099_56.peg or 1005421.3.2100_56.peg.
- H2O + Losartan-N1-glucuronide → D-glucuronate + H+ + Losartan in the cytosol. Losartan-N1-glucuronide beta-glucuronidase, encoded by 1005421.3.2099_56.peg or 1005421.3.2100_56.peg.
- H2O + Losartan-M4 (glucuronide derivative) → D-glucuronate + H+ + Losartan-E3174/ losartan-M6 in the cytosol. Losartan-M4 (glucuronide derivative) beta-glucuronidase, encoded by 1005421.3.2099_56.peg or 1005421.3.2100_56.peg.
- H2O + Losartan-N2-glucuronide / Losartan-M7 → D-glucuronate + H+ + Losartan in the cytosol. Losartan-N2-glucuronide / Losartan-M7 beta-glucuronidase, encoded by 1005421.3.2099_56.peg or 1005421.3.2100_56.peg.
- H2O + Midazolam-Glucuronide → D-glucuronate + H+ + Midazolam in the cytosol. Midazolam-glucuronide beta-glucuronidase, encoded by 1005421.3.2099_56.peg or 1005421.3.2100_56.peg.
- H2O + Midazolam Glucuronide → D-glucuronate + Midazolam in the cytosol. Midazolam Glucuronide beta-glucuronidase, encoded by 1005421.3.2099_56.peg or 1005421.3.2100_56.peg.
- H2O + Misonidazole Glucuronide → D-glucuronate + Misonidazole in the cytosol. Misonidazole Glucuronide beta-glucuronidase, encoded by 1005421.3.2099_56.peg or 1005421.3.2100_56.peg.
- H2O + Morphine 3-Glucuronide → D-glucuronate + H+ + Morphine in the cytosol. Morphine 3-Glucuronide beta-glucuronidase, encoded by 1005421.3.2099_56.peg or 1005421.3.2100_56.peg.
- H2O + Morphine 6-Glucuronide → D-glucuronate + H+ + Morphine in the cytosol. Morphine 6-Glucuronide beta-glucuronidase, encoded by 1005421.3.2099_56.peg or 1005421.3.2100_56.peg.
- H2O + Metronidazole Beta-D-Glucuronide → D-glucuronate + Metronidazole in the cytosol. Metronidazole Beta-D-Glucuronide beta-glucuronidase, encoded by 1005421.3.2099_56.peg or 1005421.3.2100_56.peg.
- H2O + Nisoldipine (M5) Glucuronide → D-glucuronate + H+ + Nisoldipine (M5) in the cytosol. Nisoldipine (M5) Glucuronide beta-glucuronidase, encoded by 1005421.3.2099_56.peg or 1005421.3.2100_56.peg.
- H2O + H+ + Norverapamil Glucuronide → D-glucuronate + Norverapamil in the cytosol. Norverapamil Glucuronide beta-glucuronidase, encoded by 1005421.3.2099_56.peg or 1005421.3.2100_56.peg.
- Norverapamil [cytosol] → Norverapamil [periplasm]. beta-glucuronidase reaction product export Norverapamil, periplasmatic, no gene assigned.
- 3 H+ [periplasm] + 3 NADPH [cytosol] + Nitrazepam, Benzalin, Neozepam [periplasm] ⇌ 7-Amino Nitrozepam [periplasm] + 2 H2O [periplasm] + 3 NADP+ [cytosol]. Nitrazepam Microbiota nitroreduction, periplasmatic, no gene assigned.
- N-Hydroxylated Phenacetin Glucuronide + H2O → N-Hydroxylated Phenacetin + D-glucuronate in the cytosol. N-Hydroxylated Phenacetin Glucuronide beta-glucuronidase, encoded by 1005421.3.2099_56.peg or 1005421.3.2100_56.peg.
- H2O + O-Desmethylepigalantamine Glucuronide → D-glucuronate + O-Desmethylepigalantamine in the cytosol. O-Desmethylepigalantamine Glucuronide beta-glucuronidase, encoded by 1005421.3.2099_56.peg or 1005421.3.2100_56.peg.
- H2O + O-Desmethylgalantamine Glucuronide → D-glucuronate + O-Desmethylgalantamine in the cytosol. O-Desmethylgalantamine Glucuronide beta-glucuronidase, encoded by 1005421.3.2099_56.peg or 1005421.3.2100_56.peg.
- H2O + Etravarine Monohydroxylated Glucuronide (M7) → D-glucuronate + H+ + Etravarine Monohydroxylated (M1, M2, M3) in the cytosol. Etravarine Monohydroxylated Glucuronide (M7) beta-glucuronidase, encoded by 1005421.3.2099_56.peg or 1005421.3.2100_56.peg.
- H2O + Phenobarbital O-Glucuronide → D-glucuronate + P-Hydroxyphenobarbital in the cytosol. Phenobarbital O-Glucuronide beta-glucuronidase, encoded by 1005421.3.2099_56.peg or 1005421.3.2100_56.peg.
- H2O + 3-(3-Hydroxyphenyl)Propionate Glucuronide → D-glucuronate + p-hydroxyphenylpropionic acid in the cytosol. 3-(3-Hydroxyphenyl)Propionate Glucuronide beta-glucuronidase, encoded by 1005421.3.2099_56.peg or 1005421.3.2100_56.peg.
- H2O + Phenacetin Glucuronide → N-Hydroxylated Phenacetin + D-glucuronate in the cytosol. Phenacetin Glucuronide beta-glucuronidase, encoded by 1005421.3.2099_56.peg or 1005421.3.2100_56.peg.
- H2O + Probenecid Acyl Beta-D-Glucuronide → D-glucuronate + H+ + Probenecid in the cytosol. Probenecid Acyl Beta-D-Glucuronide beta-glucuronidase, encoded by 1005421.3.2099_56.peg or 1005421.3.2100_56.peg.
- H2O + Prontosil Glucuronide → D-glucuronate + Prontosil in the cytosol. Prontosil Glucuronide beta-glucuronidase, encoded by 1005421.3.2099_56.peg or 1005421.3.2100_56.peg.
- H2O + Propranolol Glucuronide → D-glucuronate + Propranolol in the cytosol. Propranolol Glucuronide beta-glucuronidase, encoded by 1005421.3.2099_56.peg or 1005421.3.2100_56.peg.
- H2O + Paroxetine Mii Glucuronide → D-glucuronate + H+ + Paroxetine Mii in the cytosol. Paroxetine Mii Glucuronide beta-glucuronidase, encoded by 1005421.3.2099_56.peg or 1005421.3.2100_56.peg.
- H2O + Paroxetine Mi Glucuronide → D-glucuronate + H+ + Paroxetine Mi in the cytosol. Paroxetine Mi Glucuronide beta-glucuronidase, encoded by 1005421.3.2099_56.peg or 1005421.3.2100_56.peg.
- 2 H2O + pitavastatin-glucuronide → 2 D-glucuronate + 2 H+ + pitavastatin in the cytosol. pitavastatin-glucuronide beta-glucuronidase, encoded by 1005421.3.2099_56.peg or 1005421.3.2100_56.peg.
- H2O + pravastatin glucuronide → D-glucuronate + pravastatin in the cytosol. pravastatin glucuronide beta-glucuronidase, encoded by 1005421.3.2099_56.peg or 1005421.3.2100_56.peg.
- H2O + Lactam N-Glucuronide Of R406 → D-glucuronate + H+ + R406 in the cytosol. Lactam N-Glucuronide Of R406 beta-glucuronidase, encoded by 1005421.3.2099_56.peg or 1005421.3.2100_56.peg.
- H2O + Glucuronide R529 → D-glucuronate + H+ + R529 in the cytosol. Glucuronide R529 beta-glucuronidase, encoded by 1005421.3.2099_56.peg or 1005421.3.2100_56.peg.
- H2O + regorafenib-N-ß-glucuronide → D-glucuronate + H+ + Regorafenib in the cytosol. Regorafenib-glucuronide beta-glucuronidase, encoded by 1005421.3.2099_56.peg or 1005421.3.2100_56.peg.
- H2O + Repaglinide Acyl-Beta-D-Glucuronide → D-glucuronate + H+ + Repaglinide in the cytosol. Repaglinide Acyl-Beta-D-Glucuronide beta-glucuronidase, encoded by 1005421.3.2099_56.peg or 1005421.3.2100_56.peg.
- H2O + SKF 104557 Carbamyl Glucuronide → CO2 + D-glucuronate + H+ + SKF 104557 (N-Despropyl Ropinirole) in the cytosol. SKF 104557 Carbamyl Glucuronide beta-glucuronidase, encoded by 1005421.3.2099_56.peg or 1005421.3.2100_56.peg.
- H2O + SKF 96990 Glucuronide → D-glucuronate + SKF 96990 in the cytosol. SKF 96990 Glucuronide beta-glucuronidase, encoded by 1005421.3.2099_56.peg or 1005421.3.2100_56.peg.
- H2O + SKF 89124 Glucuronide → D-glucuronate + Hydroxy Ropinirole in the cytosol. SKF 89124 Glucuronide beta-glucuronidase, encoded by 1005421.3.2099_56.peg or 1005421.3.2100_56.peg.
- 2 H2O + rosuvastatin-glucuronide → 2 D-glucuronate + 2 H+ + rosuvastatin in the cytosol. rosuvastatin-glucuronide beta-glucuronidase, encoded by 1005421.3.2099_56.peg or 1005421.3.2100_56.peg.
- R-6-Hydroxywarfarin Glucuronate + H2O → R-6-Hydroxywarfarin + D-glucuronate + 2 H+ in the cytosol. R-6-Hydroxywarfarin Glucuronate beta-glucuronidase, encoded by 1005421.3.2099_56.peg or 1005421.3.2100_56.peg.
- R-7-Hydroxy Warfarin Glucuronate + H2O → R-7-Hydroxywarfarin + D-glucuronate + 2 H+ in the cytosol. R-7-Hydroxy Warfarin Glucuronate beta-glucuronidase, encoded by 1005421.3.2099_56.peg or 1005421.3.2100_56.peg.
- R-8-Hydroxywarfarin Glucuronate + H2O → R-8-Hydroxywarfarin + D-glucuronate + 2 H+ in the cytosol. R-8-Hydroxywarfarin Glucuronate beta-glucuronidase, encoded by 1005421.3.2099_56.peg or 1005421.3.2100_56.peg.
- H2O + SCH 488128 → Ezetimibe + D-glucuronate in the cytosol. SCH 488128 beta-glucuronidase, encoded by 1005421.3.2099_56.peg or 1005421.3.2100_56.peg.
- H2O + SCH 57871 Glucuronide → D-glucuronate + SCH 57871 in the cytosol. SCH 57871 Glucuronide beta-glucuronidase, encoded by 1005421.3.2099_56.peg or 1005421.3.2100_56.peg.
- 2-Demethylmenaquinol 8 [cytosol] + selenate [periplasm] → 2-Demethylmenaquinone 8 [cytosol] + H2O [periplasm] + selenite [periplasm]. Selenate reductase (2-demethylmenaquinone), periplasmatic, no gene assigned.
- Menaquinol 8 [cytosol] + selenate [periplasm] → H2O [periplasm] + Menaquinone 8 [cytosol] + selenite [periplasm]. Selenate reductase (Menaquinol), periplasmatic, no gene assigned.
- H2O + Nw 1689 Acyl Glucuronide → D-glucuronate + H+ + Nw 1689 (N-Dealkylated Safinamide) in the cytosol. Nw 1689 Acyl Glucuronide beta-glucuronidase, encoded by 1005421.3.2099_56.peg or 1005421.3.2100_56.peg.
- H2O + Sulfathiazole Glucuronide → D-glucuronate + Sulfathiazole in the cytosol. Sulfathiazole Glucuronide beta-glucuronidase, encoded by 1005421.3.2099_56.peg or 1005421.3.2100_56.peg.
- H2O + simvastatin-acyl-glucuronide → D-glucuronate + H+ + simvastatin dihydroxy acid form in the cytosol. simvastatin-acyl-glucuronide beta-glucuronidase, encoded by 1005421.3.2099_56.peg or 1005421.3.2100_56.peg.
- H2O + 2-Sulfamoylacetylphenol Glucuronide → D-glucuronate + H+ + 2-Sulfamoylacetylphenol in the cytosol. 2-Sulfamoylacetylphenol Glucuronide beta-glucuronidase, encoded by 1005421.3.2099_56.peg or 1005421.3.2100_56.peg.
- H2O + SN38 glucuronide → D-glucuronate + H+ + SN-38 in the cytosol. SN38 glucuronide beta-glucuronidase, encoded by 1005421.3.2099_56.peg or 1005421.3.2100_56.peg.
- H2O + Sulfinpyrazone Glucuronide → D-glucuronate + Sulfinpyrazone in the cytosol. Sulfinpyrazone Glucuronide beta-glucuronidase, encoded by 1005421.3.2099_56.peg or 1005421.3.2100_56.peg.
- H2O + Sulfinpyrazone Sulfone Glucuronide → D-glucuronate + Sulfinpyrazone Sulfone in the cytosol. Sulfinpyrazone Sulfone Glucuronide beta-glucuronidase, encoded by 1005421.3.2099_56.peg or 1005421.3.2100_56.peg.
- H2O + Sitagliptin M3 (Ether Glucuronide Conjugate Of A Hydroxylated Derivative) → D-glucuronate + Sitagliptin in the cytosol. Sitagliptin M3 (Ether Glucuronide Conjugate Of A Hydroxylated Derivative) beta-glucuronidase, encoded by 1005421.3.2099_56.peg or 1005421.3.2100_56.peg.
- H2O + H+ + Sitagliptin M4 (N-Carbomyl Glucuronide Conjugate) → CO2 + D-glucuronate + Sitagliptin in the cytosol. Sitagliptin M4 (N-Carbomyl Glucuronide Conjugate) beta-glucuronidase, encoded by 1005421.3.2099_56.peg or 1005421.3.2100_56.peg.
- S-4-Hydroxywarfarin Glucuronate + H2O → S-4-Hydroxywarfarin + D-glucuronate + 2 H+ in the cytosol. S-4-Hydroxywarfarin Glucuronate beta-glucuronidase, encoded by 1005421.3.2099_56.peg or 1005421.3.2100_56.peg.
- S-6-Hydroxywarfarin Glucuronate + H2O → S-6-Hydroxywarfarin + D-glucuronate + 2 H+ in the cytosol. S-6-Hydroxywarfarin Glucuronate beta-glucuronidase, encoded by 1005421.3.2099_56.peg or 1005421.3.2100_56.peg.
- H2O + N-(2-Methyl-3-Chlorophenyl)-Anthranilic Acid → D-glucuronate + H+ + Tolfenamic Acid in the cytosol. N-(2-Methyl-3-Chlorophenyl)-Anthranilic Acid beta-glucuronidase, encoded by 1005421.3.2099_56.peg or 1005421.3.2100_56.peg.
- H2O + Troglitazone Glucuronide → D-glucuronate + Troglitazone in the cytosol. Troglitazone Glucuronide beta-glucuronidase, encoded by 1005421.3.2099_56.peg or 1005421.3.2100_56.peg.
- 2 H+ [periplasm] + NADH [cytosol] + NADP+ [cytosol] → 2 H+ [cytosol] + NAD+ [cytosol] + NADPH [cytosol]. NAD(P) transhydrogenase, periplasmatic (EC 1.6.1.1), no gene assigned.
- H2O + N-(2-Hydroxymethyl-3-Chlorophenyl)-Anthranilic Acid → D-glucuronate + H+ + Tolfenamic Acid 2 in the cytosol. N-(2-Hydroxymethyl-3-Chlorophenyl)-Anthranilic Acid beta-glucuronidase, encoded by 1005421.3.2099_56.peg or 1005421.3.2100_56.peg.
- H2O + N-(2-Hydroxymethyl-3-Chloro-4-Hydroxyphenyl)-Anthranilic Acid → D-glucuronate + H+ + Tolfenamic Acid 2A in the cytosol. N-(2-Hydroxymethyl-3-Chloro-4-Hydroxyphenyl)-Anthranilic Acid beta-glucuronidase, encoded by 1005421.3.2099_56.peg or 1005421.3.2100_56.peg.
- H2O + N-(2-Formyl-3-Chlorophenyl) Anthranilic Acid → D-glucuronate + H+ + Tolfenamic Acid 3 in the cytosol. N-(2-Formyl-3-Chlorophenyl) Anthranilic Acid beta-glucuronidase, encoded by 1005421.3.2099_56.peg or 1005421.3.2100_56.peg.
- H2O + Tolfenamic Acid M4A → D-glucuronate + H+ + Tolfenamic Acid 1A in the cytosol. Tolfenamic Acid M4A beta-glucuronidase, encoded by 1005421.3.2099_56.peg or 1005421.3.2100_56.peg.
- H2O + N-(2-Methyl-3- Chloro-4-Hydroxyphenyl)-Anthranilic Acid → D-glucuronate + H+ + Tolfenamic Acid 1A in the cytosol. N-(2-Methyl-3- Chloro-4-Hydroxyphenyl)-Anthranilic Acid beta-glucuronidase, encoded by 1005421.3.2099_56.peg or 1005421.3.2100_56.peg.
- H2O + Tolfenamic Acid M5A → D-glucuronate + Tolfenamic Acid 1B in the cytosol. Tolfenamic Acid M5A beta-glucuronidase, encoded by 1005421.3.2099_56.peg or 1005421.3.2100_56.peg.
- H2O + Tolfenamic Acid M5B → D-glucuronate + N-(2-Methyl-3-Chloro-5-Hydroxyphenyl)-Anthranilic Acid in the cytosol. Tolfenamic Acid M5B beta-glucuronidase, encoded by 1005421.3.2099_56.peg or 1005421.3.2100_56.peg.
- H2O + N-(2-Methyl-3-Chloro-5-Hydroxyphenyl)-Anthranilic Acid → D-glucuronate + H+ + Tolfenamic Acid 1B in the cytosol. N-(2-Methyl-3-Chloro-5-Hydroxyphenyl)-Anthranilic Acid beta-glucuronidase, encoded by 1005421.3.2099_56.peg or 1005421.3.2100_56.peg.
- H2O + N-(2-Carboxy-3-Chlorophenyl)-Anthranilic Acid → D-glucuronate + H+ + Tolfenamic Acid 4 in the cytosol. N-(2-Carboxy-3-Chlorophenyl)-Anthranilic Acid beta-glucuronidase, encoded by 1005421.3.2099_56.peg or 1005421.3.2100_56.peg.
- H2O + N-(2-Methyl-3-Chloro-4-Metoxyphenyl)-Anthranilic Acid → D-glucuronate + H+ + Tolfenamic Acid 1X in the cytosol. N-(2-Methyl-3-Chloro-4-Metoxyphenyl)-Anthranilic Acid beta-glucuronidase, encoded by 1005421.3.2099_56.peg or 1005421.3.2100_56.peg.
- H2O + Telmisartan Glucuronide → D-glucuronate + H+ + Telmisartan in the cytosol. Telmisartan Glucuronide beta-glucuronidase, encoded by 1005421.3.2099_56.peg or 1005421.3.2100_56.peg.
- H2O + Tolcapone N-Acetyl Amino Glucuronide → D-glucuronate + Tolcapone N-Acetyl Amino Metabolite in the cytosol. Tolcapone N-Acetyl Amino Glucuronide beta-glucuronidase, encoded by 1005421.3.2099_56.peg or 1005421.3.2100_56.peg.
- H2O + Tolcapone Amine Glucuronide → D-glucuronate + Tolcapone Amine Derivative in the cytosol. Tolcapone Amine Glucuronide beta-glucuronidase, encoded by 1005421.3.2099_56.peg or 1005421.3.2100_56.peg.
- H2O + Tolcapone 3-Beta-D-Glucuronide → D-glucuronate + Tolcapone in the cytosol. Tolcapone 3-Beta-D-Glucuronide beta-glucuronidase, encoded by 1005421.3.2099_56.peg or 1005421.3.2100_56.peg.
- H2O + Tempol 1-O-Glucuronide And 4-O-Glucoside → D-glucuronate + H+ + Tempol 4-O-Glucoside in the cytosol. Tempol 1-O-Glucuronide And 4-O-Glucoside beta-glucuronidase, encoded by 1005421.3.2099_56.peg or 1005421.3.2100_56.peg.
- H2O + Tempol 4-O-Glucuronide → D-glucuronate + H+ + Tempol Hydroxylamine in the cytosol. Tempol 4-O-Glucuronide beta-glucuronidase, encoded by 1005421.3.2099_56.peg or 1005421.3.2100_56.peg.
- H2O + thiomethyl-sulphoxide-acetaminophen-glucuronide → D-glucuronate + thiomethyl-sulphoxide-conjugate-acetaminophen in the cytosol. thiomethyl-sulphoxide-acetaminophen-glucuronide beta-glucuronidase, encoded by 1005421.3.2099_56.peg or 1005421.3.2100_56.peg.
- 2 S-Adenosyl-L-homocysteine + Eltrombopag M3 (Glucuronide Conjugate) + 4 H+ + 2 NADH → 2 S-Adenosyl-L-methionine + D-glucuronate + 2 NAD+ + Sb-611855 (Intermediate Of M3) in the cytosol. Eltrombopag M3 (Glucuronide Conjugate) beta-glucuronidase, encoded by 1005421.3.2099_56.peg or 1005421.3.2100_56.peg.
- S-Adenosyl-L-methionine + glucuronide-conjugate of 3-methoxy-acetaminophen + H2O → 3-methoxy-acetaminophen + S-Adenosyl-L-homocysteine + D-glucuronate + H+ in the cytosol. glucuronide-conjugate of 3-methoxy-acetaminophen beta-glucuronidase, encoded by 1005421.3.2099_56.peg or 1005421.3.2100_56.peg.

Subsystem: Drug metabolism